One subsystem of 1196177.3 (emmamglass/PATHGENN), a genome-scale metabolic model of Listeria monocytogenes serotype 1/2a str. 95-0093: 28 reactions and 39 genes.
The model file names no subsystems; reactions are grouped by the subsystem or pathway that their identifiers have in BiGG, VMH, KEGG or MetaCyc, so a group may be only a fragment of its pathway.
Gene identifiers with a prefix, such as lmn:LM5578_2169, appear to be sequence matches in KEGG and can belong to other species.

1. Creatinine amidohydrolase, EC 3.5.2.10
   Creatinine + H2O <=> Creatine  (cytosol)
   Genes: lmn:LM5578_2169 or crs:FQB35_12790 or lmn:LM5578_0213

2. ATP:creatine N-phosphotransferase, EC 2.7.3.2
   ATP + Creatine <=> Phosphocreatine + ADP + H+  (cytosol)
   Genes: opr:Ocepr_1794

3. Acetyl-Coa:Putrescine N-Acetyltransferase, EC 2.3.1.57
   Putrescine + Acetyl-CoA => N-Acetylputrescine + CoA + H+  (cytosol)
   Genes: zpr:ZPR_3595 or fnu:FN1057 or aarg:Aargi30884_21960 or lmn:LM5578_2599 or cbol:CGC65_18015 or lmo:lmo0009

4. HPROa, EC 1.5.1.2
   trans-4-Hydroxy-L-proline + NAD <=> 3-Hydroxy-L-1-pyrroline-5-carboxylate + NADH + 2 H+  (cytosol)
   Genes: lmo:lmo0396 or lmo:lmo1387 or fpla:A4U99_07255

5. L-hydroxyproline dehydrogenase (NADP), EC 1.5.1.2
   NADP + trans-4-Hydroxy-L-proline <=> NADPH + 2 H+ + 3-Hydroxy-L-1-pyrroline-5-carboxylate  (cytosol)
   Genes: lmo:lmo0396 or lmo:lmo1387 or fpla:A4U99_07255

6. ARGDC, EC 4.1.1.19
   L-Arginine + H+ <=> Agmatine + CO2  (cytosol)
   Genes: spor:SporoP33_09465

7. AGMATINE-DEIMINASE-RXN, EC 3.5.3.12
   H2O + Agmatine => N-Carbamoylputrescine + NH3  (cytosol)
   Genes: lmn:LM5578_2978 or lmo:lmo0040

8. Creatinine iminohydrolase, EC 3.5.4.1, 3.5.4.21
   H2O + H+ + Creatinine <=> N-Methylhydantoin + NH3  (cytosol)
   Genes: sfa:Sfla_2548

9. N-Methylimidazolidine-2,4-dione amidohydrolase (ATP-hydrolysing), EC 3.5.2.14
   2 H2O + ATP + N-Methylhydantoin => N-Carbamoylsarcosine + ADP + Phosphate + 2 H+  (cytosol)
   Genes: osg:BST96_03970

10. 4-Guanidinobutanamide amidohydrolase, EC 3.5.1.4
   4-Guanidinobutanamide + H2O => 4-Guanidinobutanoate + NH3  (cytosol)
   Genes: lmn:LM5578_0257 or fbt:D770_25305 or lagg:B0E33_10030 or lmn:LM5578_0928

11. ARGININE-DEIMINASE-RXN, EC 3.5.3.6
   H2O + L-Arginine => NH3 + Citrulline  (cytosol)
   Genes: lmn:LM5578_2973

12. D-Aspartate:2-oxoglutarate aminotransferase, EC 2.6.1.21
   D-Aspartate + 4-Hydroxy-2-oxoglutarate <=> 4-Hydroxy-L-glutamate + Oxaloacetate  (cytosol)
   Genes: lmn:LM5578_1766

13. 2-N-acetyl-L-ornithine:2-oxoglutarate 5-aminotransferase, EC 2.6.1.11
   2-Oxoglutarate + N-Acetylornithine <=> L-Glutamate + 2-Acetamido-5-oxopentanoate  (cytosol)
   Genes: lmo:lmo1588

14. 2-N-acetyl-L-ornithine:L-glutamate N-acetyltransferase, EC 2.3.1.35
   N-Acetylornithine + L-Glutamate <=> Ornithine + N-Acetyl-L-glutamate  (cytosol)
   Genes: lmn:LM5578_1737

15. Carbamoyl-phosphate:L-ornithine carbamoyltransferase, EC 2.1.3.3
   Ornithine + Carbamoylphosphate => Citrulline + Phosphate + H+  (cytosol)
   Genes: lmo:lmo1587 or kcr:Kcr_0501

16. L-Ornithine Ammonia-Lyase (Cyclizing; L-Proline-Forming), EC 4.3.1.12
   Ornithine => L-Proline + NH3  (cytosol)
   Genes: car:cauri_1343

17. 1-pyrroline-5-carboxylate reductase, EC 1.5.1.2
   L-Proline + NADP <=> 1-Pyrroline-5-carboxylate + NADPH + 2 H+  (cytosol)
   Genes: lmo:lmo0396 or lmo:lmo1387 or fpla:A4U99_07255

18. 1-pyrroline-5-carboxylate reductase, EC 1.5.1.2
   NAD + L-Proline <=> NADH + 2 H+ + 1-Pyrroline-5-carboxylate  (cytosol)
   Genes: lmo:lmo0396 or lmo:lmo1387 or fpla:A4U99_07255

19. Proline Racemase, EC 5.1.1.4
   L-Proline => D-Proline  (cytosol)
   Genes: hdi:HDIA_0807

20. ACETYLGLUTKIN-RXN, EC 2.7.2.8
   N-Acetyl-L-glutamate + ATP <=> n-acetylglutamyl-phosphate + ADP  (cytosol)
   Genes: lmn:LM5578_1736

21. N-Acetyl-G-Glutamyl-Phosphate Reductase, Irreversible, Mitochondrial, EC 1.2.1.38
   NADPH + H+ + n-acetylglutamyl-phosphate <=> 2-Acetamido-5-oxopentanoate + NADP + Phosphate  (cytosol)
   Genes: lmo:lmo1591

22. Amino-Acid N-Acetyltransferase, EC 2.3.1.1
   Acetyl-CoA + L-Glutamate => CoA + H+ + N-Acetyl-L-glutamate  (cytosol)
   Genes: lmn:LM5578_1737

23. L-erythro-4-Hydroxyglutamate:2-oxoglutarate aminotransferase, EC 2.6.1.1, 2.6.1.23
   (2S,4R)-2-amino-4-hydroxypentanedioate + 2-Oxoglutarate <=> (2R)-2-hydroxy-4-oxopentanedioate + L-Glutamate  (cytosol)
   Genes: pfu:PF0522 or lmn:LM5578_2098

24. ATP-L-glutamate 5-phosphotransferase, EC 2.7.2.11
   ATP + L-Glutamate <=> ADP + L-Glutamyl 5-phosphate  (cytosol)
   Genes: lmo:lmo1260

25. Glutamate-5-Semialdehyde Dehydrogenase, Glyoxysome, EC 1.2.1.41
   L-Glutamyl 5-phosphate + NADPH + H+ => L-Glutamate5-semialdehyde + NADP + Phosphate  (cytosol)
   Genes: lmn:LM5578_1397

26. Urea-1-carboxylate amidohydrolase, EC 3.5.1.54
   Allophanate + H2O + 3 H+ => 2 CO2 + 2 NH3  (cytosol)
   Genes: ndp:E2C04_14660

27. rxn05124, EC 1.4.3.-, 1.4.3.M3
   gamma-L-Glutamylputrescine + H2O + O2 => gamma-glutamyl-gamma-butyraldehyde + NH3 + H2O2  (cytosol)
   Genes: bac:BamMC406_5161

28. trans-4-Hydroxy-L-proline 2-epimerase, EC 5.1.1.8
   trans-4-Hydroxy-L-proline <=> cis-4-Hydroxy-D-proline  (cytosol)
   Genes: mpc:Mar181_0042

Subsystem: Arginine and proline metabolism